One subsystem of AGORA2 Escherichia coli 97 0010, a genome-scale metabolic model of Escherichia coli 97 0010, version 2.01: 1140 reactions (part 3 of 6).

reaction | equation | compartment | EC | gene rule | PMID
Glucuronate transport in via proton symport cerivastatin-M1-glucuronide, periplasmatic | cerivastatin-M1-glucuronide [periplasm] + H+ [periplasm] → cerivastatin-M1-glucuronide [cytosol] + H+ [cytosol] | several | - | - | -
cerivastatin-M23-glucuronide diffusion extracellular to periplasm | cerivastatin-M23-glucuronide [extracellular space] ⇌ cerivastatin-M23-glucuronide [periplasm] | several | - | - | -
Glucuronate transport in via proton symport cerivastatin-M23-glucuronide, periplasmatic | cerivastatin-M23-glucuronide [periplasm] + H+ [periplasm] → cerivastatin-M23-glucuronide [cytosol] + H+ [cytosol] | several | - | - | -
Cyanate diffusion extracellular to periplasm | Cyanate [extracellular space] ⇌ Cyanate [periplasm] | several | - | - | -
Cyanate transport via proton symport, periplasmatic | Cyanate [periplasm] + H+ [periplasm] → Cyanate [cytosol] + H+ [cytosol] | several | - | - | -
Cytidine diffusion extracellular to periplasm | Cytidine [extracellular space] ⇌ Cytidine [periplasm] | several | - | - | -
cytidine transport in via proton symport, periplasmatic | Cytidine [periplasm] + H+ [periplasm] → Cytidine [cytosol] + H+ [cytosol] | several | - | - | -
Cytidine Transport in via Sodium Symport, periplasmatic | Cytidine [periplasm] + Sodium [periplasm] → Cytidine [cytosol] + Sodium [cytosol] | several | - | - | -
Clonazepam diffusion extracellular to periplasm | Clonazepam [extracellular space] ⇌ Clonazepam [periplasm] | several | - | - | -
Deaminated Amiodarone Glucuronide (M14) diffusion extracellular to periplasm | Deaminated Amiodarone Glucuronide (M14) [extracellular space] ⇌ Deaminated Amiodarone Glucuronide (M14) [periplasm] | several | - | - | -
Glucuronate transport in via proton symport Deaminated Amiodarone Glucuronide (M14), periplasmatic | Deaminated Amiodarone Glucuronide (M14) [periplasm] + H+ [periplasm] → Deaminated Amiodarone Glucuronide (M14) [cytosol] + H+ [cytosol] | several | - | - | -
beta-glucuronidase reaction product export Deaminated Amiodarone (M5), periplasmatic | Deaminated Amiodarone (M5) [cytosol] → Deaminated Amiodarone (M5) [periplasm] | several | - | - | -
Deaminated Amiodarone (M5) diffusion extracellular to periplasm | Deaminated Amiodarone (M5) [extracellular space] ⇌ Deaminated Amiodarone (M5) [periplasm] | several | - | - | -
2-deoxyadenosine diffusion extracellular to periplasm | 2-deoxyadenosine [extracellular space] ⇌ 2-deoxyadenosine [periplasm] | several | - | - | -
deoxyadenosine transport in via proton symport reversible, periplasmatic | 2-deoxyadenosine [periplasm] + H+ [periplasm] ⇌ 2-deoxyadenosine [cytosol] + H+ [cytosol] | several | - | - | -
Diclofenac Acyl Glucuronide diffusion extracellular to periplasm | Diclofenac Acyl Glucuronide [extracellular space] ⇌ Diclofenac Acyl Glucuronide [periplasm] | several | - | - | -
Glucuronate transport in via proton symport Diclofenac Acyl Glucuronide, periplasmatic | Diclofenac Acyl Glucuronide [periplasm] + H+ [periplasm] → Diclofenac Acyl Glucuronide [cytosol] + H+ [cytosol] | several | - | - | -
beta-glucuronidase reaction product export Diclofenac, periplasmatic | Diclofenac [cytosol] → Diclofenac [periplasm] | several | - | - | -
Diclofenac diffusion extracellular to periplasm | Diclofenac [extracellular space] ⇌ Diclofenac [periplasm] | several | - | - | -
deoxycholic acid diffusion extracellular to periplasm | deoxycholic acid [extracellular space] ⇌ deoxycholic acid [periplasm] | several | - | - | -
Deoxycytidine diffusion extracellular to periplasm | Deoxycytidine [extracellular space] ⇌ Deoxycytidine [periplasm] | several | - | - | -
deoxycytidine transport in via proton symport reversible, periplasmatic | Deoxycytidine [periplasm] + H+ [periplasm] ⇌ Deoxycytidine [cytosol] + H+ [cytosol] | several | - | - | -
Di-N-Desethylamiodarone Glucuronide Conjugate (DDEA_Glc)  diffusion extracellular to periplasm | Di-N-Desethylamiodarone Glucuronide Conjugate (DDEA_Glc) [extracellular space] ⇌ Di-N-Desethylamiodarone Glucuronide Conjugate (DDEA_Glc) [periplasm] | several | - | - | -
Glucuronate transport in via proton symport Di-N-Desethylamiodarone Glucuronide Conjugate (DDEA_Glc), periplasmatic | Di-N-Desethylamiodarone Glucuronide Conjugate (DDEA_Glc) [periplasm] + H+ [periplasm] → Di-N-Desethylamiodarone Glucuronide Conjugate (DDEA_Glc) [cytosol] + H+ [cytosol] | several | - | - | -
beta-glucuronidase reaction product export Di-N-Desethylamiodarone (DDEA), periplasmatic | Di-N-Desethylamiodarone (DDEA) [cytosol] → Di-N-Desethylamiodarone (DDEA) [periplasm] | several | - | - | -
Di-N-Desethylamiodarone (DDEA)  diffusion extracellular to periplasm | Di-N-Desethylamiodarone (DDEA) [extracellular space] ⇌ Di-N-Desethylamiodarone (DDEA) [periplasm] | several | - | - | -
Desmethylastemozole Glucuronide diffusion extracellular to periplasm | Desmethylastemozole Glucuronide [extracellular space] ⇌ Desmethylastemozole Glucuronide [periplasm] | several | - | - | -
Glucuronate transport in via proton symport Desmethylastemozole Glucuronide, periplasmatic | Desmethylastemozole Glucuronide [periplasm] + H+ [periplasm] → Desmethylastemozole Glucuronide [cytosol] + H+ [cytosol] | several | - | - | -
beta-glucuronidase reaction product export Desmethylastemizole, periplasmatic | Desmethylastemizole [cytosol] → Desmethylastemizole [periplasm] | several | - | - | -
Desmethylastemizole diffusion extracellular to periplasm | Desmethylastemizole [extracellular space] ⇌ Desmethylastemizole [periplasm] | several | - | - | -
Gemcitabine diffusion extracellular to periplasm | Gemcitabine [extracellular space] ⇌ Gemcitabine [periplasm] | several | - | - | -
Cytidine Deaminase (Gemcitabine), periplasmatic | Gemcitabine + H2O + H+ → 2,2-Difluorodeoxyuridine + Ammonium | periplasm | - | - | -
2,2-Difluorodeoxyuridine diffusion extracellular to periplasm | 2,2-Difluorodeoxyuridine [extracellular space] ⇌ 2,2-Difluorodeoxyuridine [periplasm] | several | - | - | -
glycochenodeoxycholate diffusion extracellular to periplasm | glycochenodeoxycholate [extracellular space] ⇌ glycochenodeoxycholate [periplasm] | several | - | - | -
Deoxyguanosine diffusion extracellular to periplasm | Deoxyguanosine [extracellular space] ⇌ Deoxyguanosine [periplasm] | several | - | - | -
deoxyguanosine transport in via proton symport, periplasmatic | Deoxyguanosine [periplasm] + H+ [periplasm] → Deoxyguanosine [cytosol] + H+ [cytosol] | several | - | - | -
2,3-dihydroxicinnamic acid diffusion extracellular to periplasm | 2,3-dihydroxicinnamic acid [extracellular space] ⇌ 2,3-dihydroxicinnamic acid [periplasm] | several | - | - | -
2,3-dihydroxicinnamic acid transport in via proton symport reversible, periplasmatic | 2,3-dihydroxicinnamic acid [periplasm] + H+ [periplasm] ⇌ 2,3-dihydroxicinnamic acid [cytosol] + H+ [cytosol] | several | - | - | -
3-(2,3-Dihydroxyphenyl)propanoate diffusion extracellular to periplasm | 3-(2,3-Dihydroxyphenyl)propanoate [extracellular space] ⇌ 3-(2,3-Dihydroxyphenyl)propanoate [periplasm] | several | - | - | -
3-(2,3-Dihydroxyphenyl)propanoate transport in via proton symport reversible, periplasmatic | 3-(2,3-Dihydroxyphenyl)propanoate [periplasm] + H+ [periplasm] ⇌ 3-(2,3-Dihydroxyphenyl)propanoate [cytosol] + H+ [cytosol] | several | - | - | -
Digoxin 16-Glucuronide diffusion extracellular to periplasm | Digoxin 16-Glucuronide [extracellular space] ⇌ Digoxin 16-Glucuronide [periplasm] | several | - | - | -
Glucuronate transport in via proton symport Digoxin 16-Glucuronide, periplasmatic | Digoxin 16-Glucuronide [periplasm] + H+ [periplasm] → Digoxin 16-Glucuronide [cytosol] + H+ [cytosol] | several | - | - | -
beta-glucuronidase reaction product export Digoxin, periplasmatic | Digoxin [cytosol] → Digoxin [periplasm] | several | - | - | -
Digoxin diffusion extracellular to periplasm | Digoxin [extracellular space] ⇌ Digoxin [periplasm] | several | - | - | -
Deoxyinosine diffusion extracellular to periplasm | Deoxyinosine [extracellular space] ⇌ Deoxyinosine [periplasm] | several | - | - | -
deoxyinosine transport in via proton symport, periplasmatic | Deoxyinosine [periplasm] + H+ [periplasm] → Deoxyinosine [cytosol] + H+ [cytosol] | several | - | - | -
Deleobuvir Glucuronide diffusion extracellular to periplasm | Deleobuvir Glucuronide [extracellular space] ⇌ Deleobuvir Glucuronide [periplasm] | several | - | - | -
Glucuronate transport in via proton symport Deleobuvir Glucuronide, periplasmatic | Deleobuvir Glucuronide [periplasm] + H+ [periplasm] → Deleobuvir Glucuronide [cytosol] + H+ [cytosol] | several | - | - | -
beta-glucuronidase reaction product export Deleobuvir, periplasmatic | Deleobuvir [cytosol] → Deleobuvir [periplasm] | several | - | - | -
Deleobuvir diffusion extracellular to periplasm | Deleobuvir [extracellular space] ⇌ Deleobuvir [periplasm] | several | - | - | -
Dimethylamine diffusion extracellular to periplasm | Dimethylamine [extracellular space] ⇌ Dimethylamine [periplasm] | several | - | - | -
Dimethylamine transport via proton symport, reversible, periplasmatic | Dimethylamine [periplasm] + H+ [periplasm] ⇌ Dimethylamine [cytosol] + H+ [cytosol] | several | - | - | -
Dimethyl sulfoxide diffusion extracellular to periplasm | Dimethyl sulfoxide [extracellular space] ⇌ Dimethyl sulfoxide [periplasm] | several | - | - | -
Dimethyl sulfide diffusion extracellular to periplasm | Dimethyl sulfide [extracellular space] ⇌ Dimethyl sulfide [periplasm] | several | - | - | -
beta-glucuronidase reaction product export 5-O-Desmethyl Donepezil, periplasmatic | 5-O-Desmethyl Donepezil [cytosol] → 5-O-Desmethyl Donepezil [periplasm] | several | - | - | -
5-O-Desmethyl Donepezil diffusion extracellular to periplasm | 5-O-Desmethyl Donepezil [extracellular space] ⇌ 5-O-Desmethyl Donepezil [periplasm] | several | - | - | -
beta-glucuronidase reaction product export 6-O-Desmethyldonepezil, periplasmatic | 6-O-Desmethyldonepezil [cytosol] → 6-O-Desmethyldonepezil [periplasm] | several | - | - | -
6-O-Desmethyldonepezil diffusion extracellular to periplasm | 6-O-Desmethyldonepezil [extracellular space] ⇌ 6-O-Desmethyldonepezil [periplasm] | several | - | - | -
Donepezil Metabolite M11 diffusion extracellular to periplasm | Donepezil Metabolite M11 [extracellular space] ⇌ Donepezil Metabolite M11 [periplasm] | several | - | - | -
Glucuronate transport in via proton symport Donepezil Metabolite M11, periplasmatic | Donepezil Metabolite M11 [periplasm] + H+ [periplasm] → Donepezil Metabolite M11 [cytosol] + H+ [cytosol] | several | - | - | -
Donepezil Metabolite M12 diffusion extracellular to periplasm | Donepezil Metabolite M12 [extracellular space] ⇌ Donepezil Metabolite M12 [periplasm] | several | - | - | -
Glucuronate transport in via proton symport Donepezil Metabolite M12, periplasmatic | Donepezil Metabolite M12 [periplasm] + H+ [periplasm] → Donepezil Metabolite M12 [cytosol] + H+ [cytosol] | several | - | - | -
Donepezil Metabolite M13 diffusion extracellular to periplasm | Donepezil Metabolite M13 [extracellular space] ⇌ Donepezil Metabolite M13 [periplasm] | several | - | - | -
Glucuronate transport in via proton symport Donepezil Metabolite M13, periplasmatic | Donepezil Metabolite M13 [periplasm] + H+ [periplasm] → Donepezil Metabolite M13 [cytosol] + H+ [cytosol] | several | - | - | -
Donepezil Metabolite M14 diffusion extracellular to periplasm | Donepezil Metabolite M14 [extracellular space] ⇌ Donepezil Metabolite M14 [periplasm] | several | - | - | -
Glucuronate transport in via proton symport Donepezil Metabolite M14, periplasmatic | Donepezil Metabolite M14 [periplasm] + H+ [periplasm] → Donepezil Metabolite M14 [cytosol] + H+ [cytosol] | several | - | - | -
beta-glucuronidase reaction product export Donepezil Metabolite M9, periplasmatic | Donepezil Metabolite M9 [cytosol] → Donepezil Metabolite M9 [periplasm] | several | - | - | -
Donepezil Metabolite M9 diffusion extracellular to periplasm | Donepezil Metabolite M9 [extracellular space] ⇌ Donepezil Metabolite M9 [periplasm] | several | - | - | -
Etravarine Dihydroxylated Glucuronide diffusion extracellular to periplasm | Etravarine Dihydroxylated Glucuronide [extracellular space] ⇌ Etravarine Dihydroxylated Glucuronide [periplasm] | several | - | - | -
Glucuronate transport in via proton symport Etravarine Dihydroxylated Glucuronide, periplasmatic | Etravarine Dihydroxylated Glucuronide [periplasm] + H+ [periplasm] → Etravarine Dihydroxylated Glucuronide [cytosol] + H+ [cytosol] | several | - | - | -
beta-glucuronidase reaction product export Etravarine Dihydroxylated (M4  M5  M6), periplasmatic | Etravarine Dihydroxylated (M4, M5, M6) [cytosol] → Etravarine Dihydroxylated (M4, M5, M6) [periplasm] | several | - | - | -
Etravarine Dihydroxylated (M4, M5, M6) diffusion extracellular to periplasm | Etravarine Dihydroxylated (M4, M5, M6) [extracellular space] ⇌ Etravarine Dihydroxylated (M4, M5, M6) [periplasm] | several | - | - | -
Dihydroxyvoriconazole Glucuronide diffusion extracellular to periplasm | Dihydroxyvoriconazole Glucuronide [extracellular space] ⇌ Dihydroxyvoriconazole Glucuronide [periplasm] | several | - | - | -
Glucuronate transport in via proton symport Dihydroxyvoriconazole Glucuronide, periplasmatic | Dihydroxyvoriconazole Glucuronide [periplasm] + H+ [periplasm] → Dihydroxyvoriconazole Glucuronide [cytosol] + H+ [cytosol] | several | - | - | -
beta-glucuronidase reaction product export Dihydroxyvoriconazole, periplasmatic | Dihydroxyvoriconazole [cytosol] → Dihydroxyvoriconazole [periplasm] | several | - | - | -
Dihydroxyvoriconazole diffusion extracellular to periplasm | Dihydroxyvoriconazole [extracellular space] ⇌ Dihydroxyvoriconazole [periplasm] | several | - | - | -
2-deoxy-D-ribose diffusion extracellular to periplasm | 2-deoxy-D-ribose [extracellular space] ⇌ 2-deoxy-D-ribose [periplasm] | several | - | - | -
Deoxyribose transport via ABC system, periplasmatic | ATP [cytosol] + 2-deoxy-D-ribose [periplasm] + H2O [cytosol] → ADP [cytosol] + 2-deoxy-D-ribose [cytosol] + H+ [cytosol] + phosphate [cytosol] | several | - | - | -
Deoxyuridine diffusion extracellular to periplasm | Deoxyuridine [extracellular space] ⇌ Deoxyuridine [periplasm] | several | - | - | -
deoxyuridine transport in via proton symport, periplasmatic | Deoxyuridine [periplasm] + H+ [periplasm] → Deoxyuridine [cytosol] + H+ [cytosol] | several | - | - | -
Dextrorphan O-Glucuronide diffusion extracellular to periplasm | Dextrorphan O-Glucuronide [extracellular space] ⇌ Dextrorphan O-Glucuronide [periplasm] | several | - | - | -
Glucuronate transport in via proton symport Dextrorphan O-Glucuronide, periplasmatic | Dextrorphan O-Glucuronide [periplasm] + H+ [periplasm] → Dextrorphan O-Glucuronide [cytosol] + H+ [cytosol] | several | - | - | -
beta-glucuronidase reaction product export Dextrorphan, periplasmatic | Dextrorphan [cytosol] → Dextrorphan [periplasm] | several | - | - | -
Dextrorphan diffusion extracellular to periplasm | Dextrorphan [extracellular space] ⇌ Dextrorphan [periplasm] | several | - | - | -
Efavirenz Glucuronide diffusion extracellular to periplasm | Efavirenz Glucuronide [extracellular space] ⇌ Efavirenz Glucuronide [periplasm] | several | - | - | -
Glucuronate transport in via proton symport Efavirenz Glucuronide, periplasmatic | Efavirenz Glucuronide [periplasm] + H+ [periplasm] → Efavirenz Glucuronide [cytosol] + H+ [cytosol] | several | - | - | -
beta-glucuronidase reaction product export Efavirenz, periplasmatic | Efavirenz [cytosol] → Efavirenz [periplasm] | several | - | - | -
Efavirenz diffusion extracellular to periplasm | Efavirenz [extracellular space] ⇌ Efavirenz [periplasm] | several | - | - | -
Eltrombopag Glucuronide (M2) diffusion extracellular to periplasm | Eltrombopag Glucuronide (M2) [extracellular space] ⇌ Eltrombopag Glucuronide (M2) [periplasm] | several | - | - | -
Glucuronate transport in via proton symport Eltrombopag Glucuronide (M2), periplasmatic | Eltrombopag Glucuronide (M2) [periplasm] + H+ [periplasm] → Eltrombopag Glucuronide (M2) [cytosol] + H+ [cytosol] | several | - | - | -
Eltrombopag M3 (Glucuronide Conjugate) diffusion extracellular to periplasm | Eltrombopag M3 (Glucuronide Conjugate) [extracellular space] ⇌ Eltrombopag M3 (Glucuronide Conjugate) [periplasm] | several | - | - | -
Glucuronate transport in via proton symport Eltrombopag M3 (Glucuronide Conjugate), periplasmatic | Eltrombopag M3 (Glucuronide Conjugate) [periplasm] + H+ [periplasm] → Eltrombopag M3 (Glucuronide Conjugate) [cytosol] + H+ [cytosol] | several | - | - | -
Eltrombopag M4 (Glucuronide Conjugate) diffusion extracellular to periplasm | Eltrombopag M4 (Glucuronide Conjugate) [extracellular space] ⇌ Eltrombopag M4 (Glucuronide Conjugate) [periplasm] | several | - | - | -
Glucuronate transport in via proton symport Eltrombopag M4 (Glucuronide Conjugate), periplasmatic | Eltrombopag M4 (Glucuronide Conjugate) [periplasm] + H+ [periplasm] → Eltrombopag M4 (Glucuronide Conjugate) [cytosol] + H+ [cytosol] | several | - | - | -
beta-glucuronidase reaction product export Eltrombopag, periplasmatic | Eltrombopag [cytosol] → Eltrombopag [periplasm] | several | - | - | -
Eltrombopag diffusion extracellular to periplasm | Eltrombopag [extracellular space] ⇌ Eltrombopag [periplasm] | several | - | - | -
17beta-estradiol 3-glucosiduronic acid diffusion extracellular to periplasm | 17beta-estradiol 3-glucosiduronic acid [extracellular space] ⇌ 17beta-estradiol 3-glucosiduronic acid [periplasm] | several | - | - | -
Glucuronate transport in via proton symport estradiol-17-glucuronide, periplasmatic | 17beta-estradiol 3-glucosiduronic acid [periplasm] + H+ [periplasm] → 17beta-estradiol 3-glucosiduronic acid [cytosol] + H+ [cytosol] | several | - | - | -
beta-glucuronidase reaction product export estradiol, periplasmatic | Estradiol c [cytosol] → Estradiol c [periplasm] | several | - | - | -
estradiol diffusion extracellular to periplasm | Estradiol c [extracellular space] ⇌ Estradiol c [periplasm] | several | - | - | -
16-Glucuronide-estriol diffusion extracellular to periplasm | 16-Glucuronide-estriol [extracellular space] ⇌ 16-Glucuronide-estriol [periplasm] | several | - | - | -
Glucuronate transport in via proton symport estriol-16-glucuronide, periplasmatic | 16-Glucuronide-estriol [periplasm] + H+ [periplasm] → 16-Glucuronide-estriol [cytosol] + H+ [cytosol] | several | - | - | -
beta-glucuronidase reaction product export estriol, periplasmatic | Estriol c [cytosol] → Estriol c [periplasm] | several | - | - | -
estriol diffusion extracellular to periplasm | Estriol c [extracellular space] ⇌ Estriol c [periplasm] | several | - | - | -
estrone 3-glucosiduronic acid diffusion extracellular to periplasm | estrone 3-glucosiduronic acid [extracellular space] ⇌ estrone 3-glucosiduronic acid [periplasm] | several | - | - | -
Glucuronate transport in via proton symport Estrone-3-glucuronide, periplasmatic | estrone 3-glucosiduronic acid [periplasm] + H+ [periplasm] → estrone 3-glucosiduronic acid [cytosol] + H+ [cytosol] | several | - | - | -
estrone diffusion extracellular to periplasm | Estrone cytosol [extracellular space] ⇌ Estrone cytosol [periplasm] | several | - | - | -
beta-glucuronidase reaction product export estrone, periplasmatic | Estrone cytosol [cytosol] → Estrone cytosol [periplasm] | several | - | - | -
etha[c] diffusion extracellular to periplasm | Ethanolamine [extracellular space] ⇌ Ethanolamine [periplasm] | several | - | - | -
Ethanolamine transport in via proton symport, periplasmatic | Ethanolamine [periplasm] + H+ [periplasm] → Ethanolamine [cytosol] + H+ [cytosol] | several | - | - | -
ethanesulfonate diffusion extracellular to periplasm | ethanesulfonate [extracellular space] ⇌ ethanesulfonate [periplasm] | several | - | - | -
ethanesulfonate transport via ABC system, periplasmatic | ATP [cytosol] + ethanesulfonate [periplasm] + H2O [cytosol] → ADP [cytosol] + ethanesulfonate [cytosol] + H+ [cytosol] + phosphate [cytosol] | several | - | - | -
ethanol diffusion extracellular to periplasm | Ethanol [extracellular space] ⇌ Ethanol [periplasm] | several | - | - | -
ethanol reversible transport via proton symport, periplasmatic | Ethanol [periplasm] + H+ [periplasm] ⇌ Ethanol [cytosol] + H+ [cytosol] | several | - | - | -
Ezetimibe Glucuronide diffusion extracellular to periplasm | Ezetimibe Glucuronide [extracellular space] ⇌ Ezetimibe Glucuronide [periplasm] | several | - | - | -
Glucuronate transport in via proton symport Ezetimibe Glucuronide, periplasmatic | Ezetimibe Glucuronide [periplasm] + H+ [periplasm] → Ezetimibe Glucuronide [cytosol] + H+ [cytosol] | several | - | - | -
beta-glucuronidase reaction product export Ezetimibe, periplasmatic | Ezetimibe [cytosol] → Ezetimibe [periplasm] | several | - | - | -
Ezetimibe diffusion extracellular to periplasm | Ezetimibe [extracellular space] ⇌ Ezetimibe [periplasm] | several | - | - | -
formaldehyde diffusion extracellular to periplasm | formaldehyde [extracellular space] ⇌ formaldehyde [periplasm] | several | - | - | -
Free Diffusion, periplasmatic | formaldehyde [periplasm] ⇌ formaldehyde [cytosol] | several | - | - | -
5-Fluorocytosine diffusion extracellular to periplasm | 5-Fluorocytosine [extracellular space] ⇌ 5-Fluorocytosine [periplasm] | several | - | - | -
5-fluorocytosine transport via Faciliated Diffusion, periplasmatic | 5-Fluorocytosine [periplasm] ⇌ 5-Fluorocytosine [cytosol] | several | - | - | -
Fe2+ diffusion extracellular to periplasm | Fe2+ [extracellular space] ⇌ Fe2+ [periplasm] | several | - | - | -
iron (II) transport via ABC system, periplasmatic | ATP [cytosol] + Fe2+ [periplasm] + H2O [cytosol] → ADP [cytosol] + Fe2+ [cytosol] + H+ [cytosol] + phosphate [cytosol] | several | - | - | -
Fe3+ diffusion extracellular to periplasm | Fe3+ [extracellular space] ⇌ Fe3+ [periplasm] | several | - | - | -
iron (III) transport via ABC system, periplasmatic | ATP [cytosol] + Fe3+ [periplasm] + H2O [cytosol] → ADP [cytosol] + Fe3+ [cytosol] + H+ [cytosol] + phosphate [cytosol] | several | 3.6.3.30 | - | -
iron III transport, periplasmatic | Fe3+ [periplasm] → Fe3+ [cytosol] | several | - | - | -
Ferrichrome diffusion extracellular to periplasm | Ferrichrome [extracellular space] ⇌ Ferrichrome [periplasm] | several | - | - | -
Ferrichrome transport via ABC module, periplasmatic | ATP [cytosol] + Ferrichrome [periplasm] + H2O [cytosol] → ADP [cytosol] + Ferrichrome [cytosol] + H+ [cytosol] + phosphate [cytosol] | several | 3.6.3.34 | - | -
Folate secretion, periplasmatic | Folate [cytosol] → Folate [periplasm] | several | - | - | -
Folate diffusion extracellular to periplasm | Folate [extracellular space] ⇌ Folate [periplasm] | several | - | - | -
Formate diffusion extracellular to periplasm | Formate [extracellular space] ⇌ Formate [periplasm] | several | - | - | -
formate transport in via proton symport, periplasmatic | Formate [periplasm] + H+ [periplasm] ⇌ Formate [cytosol] + H+ [cytosol] | several | - | - | -
D-Fructuronate diffusion extracellular to periplasm | D-Fructuronate [extracellular space] ⇌ D-Fructuronate [periplasm] | several | - | - | -
D-fructuronate transport via proton symport, reversible, periplasmatic | D-Fructuronate [periplasm] + H+ [periplasm] ⇌ D-Fructuronate [cytosol] + H+ [cytosol] | several | - | - | -
D-Fructose diffusion extracellular to periplasm | D-Fructose [extracellular space] ⇌ D-Fructose [periplasm] | several | - | - | -
D-fructose transport via PEP:Pyr PTS, periplasmatic | D-Fructose [periplasm] + Phosphoenolpyruvate [cytosol] → D-Fructose 1-phosphate [cytosol] + Pyruvate [cytosol] | several | - | - | -
L-Fucose 1-phosphate diffusion extracellular to periplasm | L-Fucose 1-phosphate [extracellular space] ⇌ L-Fucose 1-phosphate [periplasm] | several | - | - | -
Fucose 1-phosphate transport via phosphate antiport, periplasmatic | L-Fucose 1-phosphate [periplasm] + 2 phosphate [cytosol] ⇌ L-Fucose 1-phosphate [cytosol] + 2 phosphate [periplasm] | several | - | - | -
Fumarate diffusion extracellular to periplasm | Fumarate [extracellular space] ⇌ Fumarate [periplasm] | several | - | - | -
Fumarate transport via proton symport (2 H), periplasmatic | Fumarate [periplasm] + 2 H+ [periplasm] → Fumarate [cytosol] + 2 H+ [cytosol] | several | - | - | -
Fumarate transport via diffusion, periplasmatic | Fumarate [cytosol] ⇌ Fumarate [periplasm] | several | - | - | -
fumarate irreversible transport via symport, periplasmatic | Fumarate [periplasm] + H+ [periplasm] → Fumarate [cytosol] + H+ [cytosol] | several | - | - | -
fluvstatin-glucuronide diffusion extracellular to periplasm | fluvstatin-glucuronide [extracellular space] ⇌ fluvstatin-glucuronide [periplasm] | several | - | - | -
Glucuronate transport in via proton symport fluvstatin-glucuronide, periplasmatic | fluvstatin-glucuronide [periplasm] + H+ [periplasm] → fluvstatin-glucuronide [cytosol] + H+ [cytosol] | several | - | - | -
des-isopropyl-dihydro-fluvastatin-tetranor-glucuronide diffusion extracellular to periplasm | des-isopropyl-dihydro-fluvastatin-tetranor-glucuronide [extracellular space] ⇌ des-isopropyl-dihydro-fluvastatin-tetranor-glucuronide [periplasm] | several | - | - | -
Glucuronate transport in via proton symport des-isopropyl-dihydro-fluvastatin-tetranor-glucuronide, periplasmatic | des-isopropyl-dihydro-fluvastatin-tetranor-glucuronide [periplasm] + H+ [periplasm] → des-isopropyl-dihydro-fluvastatin-tetranor-glucuronide [cytosol] + H+ [cytosol] | several | - | - | -
beta-glucuronidase reaction product export des-isopropyl-dihydro-fluvastatin-tetranor, periplasmatic | des-isopropyl-dihydro-fluvastatin-tetranor [cytosol] → des-isopropyl-dihydro-fluvastatin-tetranor [periplasm] | several | - | - | -
des-isopropyl-dihydro-fluvastatin-tetranor diffusion extracellular to periplasm | des-isopropyl-dihydro-fluvastatin-tetranor [extracellular space] ⇌ des-isopropyl-dihydro-fluvastatin-tetranor [periplasm] | several | - | - | -
beta-glucuronidase reaction product export fluvastatin, periplasmatic | fluvastatin [cytosol] → fluvastatin [periplasm] | several | - | - | -
fluvastatin diffusion extracellular to periplasm | fluvastatin [extracellular space] ⇌ fluvastatin [periplasm] | several | - | - | -
D-Glucose 6-phosphate diffusion extracellular to periplasm | D-Glucose 6-phosphate [extracellular space] ⇌ D-Glucose 6-phosphate [periplasm] | several | - | - | -
Glucose-6-phosphate transport via phosphate antiport, periplasmatic | D-Glucose 6-phosphate [periplasm] + 2 phosphate [cytosol] → D-Glucose 6-phosphate [cytosol] + 2 phosphate [periplasm] | several | - | - | -
D-Galactonate diffusion extracellular to periplasm | D-Galactonate [extracellular space] ⇌ D-Galactonate [periplasm] | several | - | - | -
D-galactonate transport via proton symport, reversible, periplasmatic | D-Galactonate [periplasm] + H+ [periplasm] ⇌ D-Galactonate [cytosol] + H+ [cytosol] | several | - | - | -
D-Galactarate diffusion extracellular to periplasm | D-Galactarate [extracellular space] ⇌ D-Galactarate [periplasm] | several | - | - | -
galactarate transport in via proton symport, periplasmatic | D-Galactarate [periplasm] + H+ [periplasm] ⇌ D-Galactarate [cytosol] + H+ [cytosol] | several | - | - | -
galactitol diffusion extracellular to periplasm | galactitol [extracellular space] ⇌ galactitol [periplasm] | several | - | - | -
Galactitol transport via PEP:Pyr PTS, periplasmatic | galactitol [periplasm] + Phosphoenolpyruvate [cytosol] → Galactitol 1-phosphate [cytosol] + Pyruvate [cytosol] | several | - | - | -
galacturonate transport in via proton symport, periplasmatic | D-Galacturonate [cytosol] + H+ [cytosol] ⇌ D-Galacturonate [periplasm] + H+ [periplasm] | several | - | - | -
D-Galacturonate diffusion extracellular to periplasm | D-Galacturonate [extracellular space] ⇌ D-Galacturonate [periplasm] | several | - | - | -
D-Galactose diffusion extracellular to periplasm | D-Galactose [extracellular space] ⇌ D-Galactose [periplasm] | several | - | - | -
D-galactose transport via ABC system, periplasmatic | ATP [cytosol] + D-Galactose [periplasm] + H2O [cytosol] → ADP [cytosol] + D-Galactose [cytosol] + H+ [cytosol] + phosphate [cytosol] | several | 3.6.3.17 | - | -
Galactose Transport (Uniport), periplasmatic | D-Galactose [periplasm] ⇌ D-Galactose [cytosol] | several | - | - | -
D-Galactose Transport via Proton Symport, periplasmatic | D-Galactose [periplasm] + 2 H+ [periplasm] → D-Galactose [cytosol] + 2 H+ [cytosol] | several | - | - | -
D-Glucosamine diffusion extracellular to periplasm | D-Glucosamine [extracellular space] ⇌ D-Glucosamine [periplasm] | several | - | - | -
D-glucosamine transport via PEP:Pyr PTS, periplasmatic | D-Glucosamine [periplasm] + Phosphoenolpyruvate [cytosol] → D-Glucosamine 6-phosphate [cytosol] + Pyruvate [cytosol] | several | - | - | -
gamma-butyrobetaine transport, periplasmatic | gamma-butyrobetaine [cytosol] → gamma-butyrobetaine [periplasm] | several | - | - | -
Glycocholate diffusion extracellular to periplasm | glycocholate [extracellular space] ⇌ glycocholate [periplasm] | several | - | - | -
glucuronide-conjugate of 3-methoxy-acetaminophen diffusion extracellular to periplasm | glucuronide-conjugate of 3-methoxy-acetaminophen [extracellular space] ⇌ glucuronide-conjugate of 3-methoxy-acetaminophen [periplasm] | several | - | - | -
Glucuronate transport in via proton symport glucuronide-conjugate of 3-methoxy-acetaminophen, periplasmatic | glucuronide-conjugate of 3-methoxy-acetaminophen [periplasm] + H+ [periplasm] → glucuronide-conjugate of 3-methoxy-acetaminophen [cytosol] + H+ [cytosol] | several | - | - | -
D-gluconate diffusion extracellular to periplasm | D-gluconate [extracellular space] ⇌ D-gluconate [periplasm] | several | - | - | -
D-gluconate transport via proton symport, reversible, periplasmatic | D-gluconate [periplasm] + H+ [periplasm] ⇌ D-gluconate [cytosol] + H+ [cytosol] | several | - | - | -
D-glucarate(2-) diffusion extracellular to periplasm | D-glucarate(2-) [extracellular space] ⇌ D-glucarate(2-) [periplasm] | several | - | - | -
glucarate transport in via proton symport, periplasmatic | D-glucarate(2-) [periplasm] + H+ [periplasm] ⇌ D-glucarate(2-) [cytosol] + H+ [cytosol] | several | - | - | -
D-glucuronate diffusion extracellular to periplasm | D-glucuronate [extracellular space] ⇌ D-glucuronate [periplasm] | several | - | - | -
glucuronate transport in via proton symport, periplasmatic | D-glucuronate [periplasm] + H+ [periplasm] ⇌ D-glucuronate [cytosol] + H+ [cytosol] | several | - | - | -
D-glucose diffusion extracellular to periplasm | D-glucose [extracellular space] ⇌ D-glucose [periplasm] | several | - | - | -
D-glucose transport via ABC system, periplasmatic | ATP [cytosol] + D-glucose [periplasm] + H2O [cytosol] → ADP [cytosol] + D-glucose [cytosol] + H+ [cytosol] + phosphate [cytosol] | several | 3.6.3.17 | - | -
D-glucose transport via PEP:Pyr PTS, periplasmatic | D-glucose [periplasm] + Phosphoenolpyruvate [cytosol] → D-Glucose 6-phosphate [cytosol] + Pyruvate [cytosol] | several | - | - | -
L-glutamine diffusion extracellular to periplasm | L-glutamine [extracellular space] ⇌ L-glutamine [periplasm] | several | - | - | -
L-glutamine transport via ABC system, periplasmatic | ATP [cytosol] + L-glutamine [periplasm] + H2O [cytosol] → ADP [cytosol] + L-glutamine [cytosol] + H+ [cytosol] + phosphate [cytosol] | several | 3.6.3.21 | - | -
L-glutamine reversible transport via proton symport, periplasmatic | L-glutamine [periplasm] + H+ [periplasm] ⇌ L-glutamine [cytosol] + H+ [cytosol] | several | - | - | -
Galantamine Glucuronide diffusion extracellular to periplasm | Galantamine Glucuronide [extracellular space] ⇌ Galantamine Glucuronide [periplasm] | several | - | - | -
Glucuronate transport in via proton symport Galantamine Glucuronide, periplasmatic | Galantamine Glucuronide [periplasm] + H+ [periplasm] → Galantamine Glucuronide [cytosol] + H+ [cytosol] | several | - | - | -
beta-glucuronidase reaction product export Galantamine, periplasmatic | Galantamine [cytosol] → Galantamine [periplasm] | several | - | - | -
Galantamine diffusion extracellular to periplasm | Galantamine [extracellular space] ⇌ Galantamine [periplasm] | several | - | - | -
L-glutamate diffusion extracellular to periplasm | L-glutamate [extracellular space] ⇌ L-glutamate [periplasm] | several | - | - | -
L-glutamate transport via ABC system, periplasmatic | ATP [cytosol] + L-glutamate [periplasm] + H2O [cytosol] → ADP [cytosol] + L-glutamate [cytosol] + H+ [cytosol] + phosphate [cytosol] | several | 3.6.3.21 | - | -
L-glutamate transport in via proton symport, periplasmatic | L-glutamate [periplasm] + H+ [periplasm] → L-glutamate [cytosol] + H+ [cytosol] | several | - | - | -
Major Facilitator (Mfs) Tcdb:2.A.18.6.3, periplasmatic | L-glutamate [periplasm] + Sodium [periplasm] → L-glutamate [cytosol] + Sodium [cytosol] | several | - | - | -
Glycyl-L-asparagine diffusion extracellular to periplasm | Glycyl-L-asparagine [extracellular space] ⇌ Glycyl-L-asparagine [periplasm] | several | - | - | -
Glycyl-L-asparagine transport via ABC system, periplasmatic | ATP [cytosol] + Glycyl-L-asparagine [periplasm] + H2O [cytosol] → ADP [cytosol] + Glycyl-L-asparagine [cytosol] + H+ [cytosol] + phosphate [cytosol] | several | - | - | -
Glycyl-L-aspartate diffusion extracellular to periplasm | Glycyl-L-aspartate [extracellular space] ⇌ Glycyl-L-aspartate [periplasm] | several | - | - | -
Glycyl-L-aspartate transport via ABC system, periplasmatic | ATP [cytosol] + Glycyl-L-aspartate [periplasm] + H2O [cytosol] → ADP [cytosol] + Glycyl-L-aspartate [cytosol] + H+ [cytosol] + phosphate [cytosol] | several | - | - | -

Subsystem: Transport, periplasmatic